Taurine and hypotaurine metabolism in Ureaplasma urealyticum
Subsystem of 2130.41 (emmamglass/PATHGENN), a genome-scale metabolic model of Ureaplasma urealyticum. It holds 3 reactions and 3 genes.
The model file names no subsystems; reactions are grouped by the subsystem or pathway that their identifiers have in BiGG, VMH, KEGG or MetaCyc, so a group may be only a fragment of its pathway.
Identifiers like uue:UUR10_0072 are KEGG genes, often of other species, which seem to stand in for this genome's matching genes.

1. Acetyl-Coa:Phosphate Acetyltransferase (rxn34298_c), EC 2.3.1.8
   Acetyl-CoA + Phosphate <=> Acetylphosphate + CoA  (cytosol)
   Genes: uue:UUR10_0072

2. Acetate Kinase (Ec:2.7.2.1) (rxn34299_c), EC 2.7.2.15
   Acetate + ATP <=> ADP + Acetylphosphate  (cytosol)
   Genes: uue:UUR10_0541

3. (5-L-Glutamyl)-Peptide:Taurine 5-Glutamyltransferase (rxn06025_c), EC 2.3.2.2
   Taurine + (5-L-Glutamyl)-peptide <=> 5-Glutamyl-taurine + Peptide  (cytosol)
   Genes: hpaz:K756_11830